AGORA2 Escherichia coli O55 H7 str CB9615: Nucleotide interconversion
Organism: Escherichia coli O55 H7 str CB9615
77 reactions and 47 genes.

reaction | equation | compartment | EC | gene rule | PMID
2,3-Cyclic UMP 3-nucleotidohydrolase | 2,3-cyclic UMP(1-) + H2O → 3-UMP(2-) + H+ | cytosol | 3.1.4.16 | G2583_RS25955 | -
2,3-Cyclic CMP 3-nucleotidohydrolase | 2,3-Cyclic CMP + H2O → 3-cmp + H+ | cytosol | 3.1.4.16 | G2583_RS25955 | -
2,3-Cyclic AMP 3-nucleotidohydrolase | 2,3-Cyclic AMP + H2O → 3-AMP(2-) + H+ | cytosol | 3.1.4.16 | G2583_RS25955 | -
2,3-Cyclic GMP 3-nucleotidohydrolase | 2,3-Cyclic GMP + H2O → 3-GMP + H+ | cytosol | 3.1.4.16 | G2583_RS25955 | -
Adenylate Kinase | AMP + ATP ⇌ 2 ADP | cytosol | 2.7.4.3 | 701177.3.586_17.peg | -
adenylate kinase (Inorganic triphosphate) | AMP + triphosphate(5-) ⇌ ADP + Diphosphate | cytosol | 2.7.4.3 | G2583_RS02955 | -
Adentylate Kinase (GTP) | AMP + GTP ⇌ ADP + GDP | cytosol | 2.7.4.10, 2.7.4.4 | 701177.3.586_17.peg | -
Adenylate Cyclase | ATP → 3,5-cyclic AMP(1-) + Diphosphate | cytosol | 4.6.1.1 | (G2583_RS23700 or G2583_RS19435) or (G2583_RS19435 or G2583_RS23700) | -
ADPribose Diphosphatase | ADPribose + H2O → AMP + 2 H+ + alpha-D-Ribose 5-phosphate | cytosol | 3.6.1.13 | G2583_RS19350 | -
AMP nucleosidase | AMP + H2O → Adenine + alpha-D-Ribose 5-phosphate | cytosol | 3.2.2.4 | G2583_RS12815 | -
adenine deaminase | Adenine + H2O + H+ → Hypoxanthine + Ammonium | cytosol | 3.5.4.2 | G2583_RS22950 | -
hypoxanthine dehydrogenase | H2O + Hypoxanthine + NAD+ → H+ + NADH + Xanthine | cytosol | 1.17.1.4 | G2583_RS01905 or G2583_RS18095 or G2583_RS18100 or G2583_RS18105 | -
Purine-Nucleoside Phosphorylase (Xanthosine) | phosphate + xanthosine ⇌ alpha-D-Ribose 1-phosphate + Xanthine | cytosol | 2.4.2.-, 2.4.2.1 | G2583_RS27060 | -
Purine-Nucleoside Phosphorylase (Adenosine) | Adenosine + phosphate ⇌ Adenine + alpha-D-Ribose 1-phosphate | cytosol | 2.4.2.1 | G2583_RS27060 | -
Ap4A hydrolase | P(1),P(4)-bis(5-adenosyl) tetraphosphate(4-) + H2O → 2 ADP + 2 H+ | cytosol | 3.6.1.41 | G2583_RS00275 | -
3, 5-Bisphosphate Nucleotidase | H2O + adenosine 3,5-bismonophosphate(4-) → AMP + phosphate | cytosol | 3.1.3.7, 3.1.3.97 | G2583_RS25960 | -
ATPcytidine 5-Phosphotransferase | ATP + Cytidine → ADP + CMP + H+ | cytosol | 2.7.1.213, 2.7.1.48 | G2583_RS13320 | -
cytidine kinase (GTP) | Cytidine + GTP → CMP + GDP + H+ | cytosol | 2.7.1.213, 2.7.1.48 | G2583_RS13320 | -
Cytidylate Kinase (CMP) | ATP + CMP ⇌ ADP + CDP | cytosol | 2.7.4.14, 2.7.4.25 | G2583_RS05835 | -
adenylate kinase (CTP) | AMP + CTP ⇌ ADP + CDP | cytosol | - | 701177.3.586_17.peg | -
Nucleoside-Diphosphate Kinase (ATP:CDP) | ATP + CDP ⇌ ADP + CTP | cytosol | 2.7.4.6 | G2583_RS15640 | -
dCTP deaminase | CTP + H2O + H+ → Ammonium + UTP | cytosol | 3.5.4.13 | G2583_RS13315 | -
CTP Synthase (NH3) | ATP + Ammonium + UTP → ADP + CTP + 2 H+ + phosphate | cytosol | 6.3.4.2 | G2583_RS17665 | -
ribonucleoside-triphosphate reductase (CTP) | CTP + Reduced thioredoxin → dCTP + H2O + Oxidized thioredoxin | cytosol | 1.17.4.2 | G2583_RS26075 | -
adenylate kinase (dCTP) | AMP + dCTP ⇌ ADP + dCDP | cytosol | - | 701177.3.586_17.peg | -
Cytidylate Kinase (dCMP) | ATP + dCMP ⇌ ADP + dCDP | cytosol | 2.7.4.13, 2.7.4.14, 2.7.4.25 | G2583_RS05835 | -
Nucleoside-Diphosphate Kinase (ATP:dCDP) | ATP + dCDP ⇌ ADP + dCTP | cytosol | 2.7.4.6 | G2583_RS15640 | -
dCTP deaminase | dCTP + H2O + H+ → dUTP + Ammonium | cytosol | 3.5.4.13 | G2583_RS13315 | -
adenylate kinase (dUTP) | AMP + dUTP ⇌ ADP + dUDP | cytosol | - | 701177.3.586_17.peg | -
Nucleoside-Diphosphate Kinase (ATP:dUDP) | ATP + dUDP ⇌ ADP + dUTP | cytosol | 2.7.4.6 | G2583_RS15640 | -
UTPcytidine 5-phosphotransferase | Cytidine + UTP → CMP + H+ + UDP | cytosol | 2.7.1.48 | G2583_RS13320 | -
Nucleoside-Diphosphate Kinase (ATP:UDP) | ATP + UDP ⇌ ADP + UTP | cytosol | 2.7.4.6 | 701177.3.3076_16.peg | -
ribonucleoside-triphosphate reductase (UTP) | Reduced thioredoxin + UTP → dUTP + H2O + Oxidized thioredoxin | cytosol | 1.17.4.2 | G2583_RS26075 | -
Uridine triphosphate:AMP phosphotransferase | AMP + UTP ⇌ ADP + UDP | cytosol | 2.7.4.10 | 701177.3.586_17.peg | -
Ribonucleoside-Diphosphate Reductase (CDP) | CDP + Reduced thioredoxin → dCDP + H2O + Oxidized thioredoxin | cytosol | 1.17.4.1 | G2583_RS14265 or (G2583_RS17110 and G2583_RS17115 and G2583_RS17120) or G2583_RS14260 | -
Deoxyguanylate Kinase (dGMP:ATP) | ATP + dGMP ⇌ ADP + dGDP | cytosol | 2.7.4.12, 2.7.4.13, 2.7.4.8 | G2583_RS22570 or G2583_RS25330 | -
adenylate kinase (dGTP) | AMP + dGTP ⇌ ADP + dGDP | cytosol | - | 701177.3.586_17.peg | -
Nucleoside-Diphosphate Kinase (ATP:dGDP) | ATP + dGDP ⇌ ADP + dGTP | cytosol | 2.7.4.6 | G2583_RS15640 | -
Deoxyuridine Kinase (ATP:Deoxyuridine) | ATP + Deoxyuridine → ADP + dUMP + H+ | cytosol | 2.7.1.145, 2.7.1.21 | G2583_RS07675 | -
Thymidylate Synthase | dUMP + 5,10-Methylenetetrahydrofolate → 7,8-Dihydrofolate + dTMP | cytosol | 2.1.1.45 | 701177.3.3498_20.peg | -
DTMP Kinase | ATP + dTMP → ADP + dTDP | cytosol | 2.7.4.12, 2.7.4.13, 2.7.4.9 | G2583_RS06930 | -
adenylate kinase (dTTP) | AMP + dTTP ⇌ ADP + dTDP | cytosol | - | 701177.3.586_17.peg | -
Nucleoside-Diphosphate Kinase (ATP:dTDP) | ATP + dTDP ⇌ ADP + dTTP | cytosol | 2.7.4.6 | G2583_RS15640 | -
Deoxyuridine Phosphorylase | Deoxyuridine + phosphate ⇌ 2-Deoxy-D-ribose 1-phosphate + uracil | cytosol | 2.4.2.1, 2.4.2.2, 2.4.2.3, 2.4.2.4 | G2583_RS27060 | -
guanosine-5-triphosphate,3-diphosphate diphosphatase | Guanosine 3-diphosphate 5-triphosphate + H2O → H+ + phosphate + Guanosine 3,5-bis(diphosphate) | cytosol | 3.6.1.40 | G2583_RS23555 | -
guanosine-3,5-bis(diphosphate) 3-diphosphatase | H2O + Guanosine 3,5-bis(diphosphate) → GDP + Diphosphate | cytosol | 3.1.7.2 | G2583_RS17685 or G2583_RS22580 | -
Inosine hydrolase | H2O + Inosine → Hypoxanthine + D-ribose | cytosol | 3.2.2.8 | G2583_RS13905 or G2583_RS00155 | -
Nucleoside-Diphosphate Kinase (ATP:GDP) | ATP + GDP ⇌ ADP + GTP | cytosol | 2.7.4.6 | G2583_RS15640 | -
5-Nucleotidase (dAMP) | dAMP(2-) + H2O → 2-deoxyadenosine + phosphate | cytosol | 3.1.3.5, 3.1.3.89 | G2583_RS02985 | -
Deoxyadenosine Deaminase | 2-deoxyadenosine + H2O + H+ → Deoxyinosine + Ammonium | cytosol | 3.5.4.4 | G2583_RS10305 | -
5-Nucleotidase (AMP) | AMP + H2O → Adenosine + phosphate | cytosol | 3.1.3.5 | G2583_RS02985 | -
5-Nucleotidase (dGMP) | dGMP + H2O → Deoxyguanosine + phosphate | cytosol | 3.1.3.5, 3.1.3.89 | G2583_RS02985 | -
Ribonucleoside-Diphosphate Reductase (ADP) | ADP + Reduced thioredoxin → dADP + H2O + Oxidized thioredoxin | cytosol | 1.17.4.1 | G2583_RS14265 or (G2583_RS17115 and G2583_RS17110 and G2583_RS17120) or G2583_RS14260 | -
adenylate kinase (dATP) | AMP + dATP ⇌ ADP + dADP | cytosol | - | 701177.3.586_17.peg | -
guanylate kinase (GMPdATP) | dATP + GMP ⇌ dADP + GDP | cytosol | 2.7.4.8 | G2583_RS22570 or G2583_RS25330 | -
Nucleoside-Diphosphate Kinase (ATP:dADP) | ATP + dADP ⇌ ADP + dATP | cytosol | 2.7.4.6 | G2583_RS15640 | -
ATP:AMP Phosphotransferase Ec:2.7.4.11 | ATP + dAMP(2-) ⇌ ADP + dADP | cytosol | 2.7.4.11 | G2583_RS02955 | -
Ribonucleoside-Diphosphate Reductase (GDP) | GDP + Reduced thioredoxin → dGDP + H2O + Oxidized thioredoxin | cytosol | 1.17.4.1 | G2583_RS14265 or (G2583_RS17120 and G2583_RS17110 and G2583_RS17115) or G2583_RS14260 | -
Ribonucleoside-Diphosphate Reductase (UDP) | Reduced thioredoxin + UDP → dUDP + H2O + Oxidized thioredoxin | cytosol | 1.17.4.1 | G2583_RS14265 or (G2583_RS17120 and G2583_RS17110 and G2583_RS17115) or G2583_RS14260 | -
ribonucleoside-triphosphate reductase (ATP) | ATP + Reduced thioredoxin → dATP + H2O + Oxidized thioredoxin | cytosol | 1.17.4.2 | G2583_RS26075 | -
ribonucleoside-triphosphate reductase (GTP) | GTP + Reduced thioredoxin → dGTP + H2O + Oxidized thioredoxin | cytosol | 1.17.4.2 | G2583_RS26075 | -
Sulfate Adenylyltransferase | ATP + H+ + sulfate → 5-adenylyl sulfate(2-) + Diphosphate | cytosol | 2.7.7.4 | 701177.3.3413_9.peg or 701177.3.3414_10.peg | -
Adenylyl-Sulfate Kinase | 5-adenylyl sulfate(2-) + ATP → ADP + H+ + Phosphoadenosine phosphosulfate | cytosol | 2.7.1.25 | 701177.3.3412.peg | -
Thymidine Kinase (ATP:Thymidine) | ATP + Thymidine → ADP + dTMP + H+ | cytosol | 2.7.1.145, 2.7.1.21 | G2583_RS07675 | -
UMP Kinase | ATP + UMP ⇌ ADP + UDP | cytosol | 2.7.4.14, 2.7.4.22, 2.7.4.4 | - | -
Adenylosuccinate Synthase | L-aspartate + GTP + IMP → N6-(1,2-Dicarboxyethyl)-AMP + GDP + 2 H+ + phosphate | cytosol | 6.3.4.4 | 701177.3.5006.peg | -
ITPcytidine 5-phosphotransferase | Cytidine + ITP(3-) → CMP + H+ + IDP(3-) | cytosol | 2.7.4.14 | G2583_RS05835 | -
Nucleoside-Diphosphate Kinase (ATP:IDP) | ATP + IDP(3-) ⇌ ADP + ITP(3-) | cytosol | 2.7.4.6 | G2583_RS15640 | -
Guanylate Kinase (GMP:ATP) | ATP + GMP ⇌ ADP + GDP | cytosol | 2.7.4.8 | G2583_RS25330 or G2583_RS22570 | -
GMP Reductase | GMP + 2 H+ + NADPH → IMP + NADP+ + Ammonium | cytosol | 1.7.1.7 | 701177.3.108.peg | -
IMP Dehydrogenase | H2O + IMP + NAD+ → H+ + NADH + Xanthosine 5-phosphate | cytosol | 1.1.1.205 | 701177.3.3064_19.peg | -
GMP Synthase | ATP + L-glutamine + H2O + Xanthosine 5-phosphate → AMP + L-glutamate + GMP + 2 H+ + Diphosphate | cytosol | 6.3.5.2 | 701177.3.3065_17.peg | -
5-Nucleotidase (GMP) | GMP + H2O → Guanosine + phosphate | cytosol | 3.1.3.5 | G2583_RS02985 | -
Guanosine ribohydrolase | Guanosine + H2O → Guanine + D-ribose | cytosol | 3.2.2.1 | G2583_RS00155 or G2583_RS13905 | -
guanosine kinase | ATP + Guanosine → ADP + GMP + H+ | cytosol | 2.7.1.73 | G2583_RS02970 | -
5-Nucleotidase (XMP) | H2O + Xanthosine 5-phosphate → phosphate + xanthosine | cytosol | 3.1.3.5 | G2583_RS02985 | -
Xanthosine hydrolase | H2O + xanthosine → D-ribose + Xanthine | cytosol | 3.2.2.8 | G2583_RS13905 or G2583_RS00155 | -